One subsystem of Genome-scale model of Yarrowia lipolytica W29 (yhong075-sketch/iyali26_gem), a genome-scale metabolic model of Yarrowia lipolytica: 5 reactions and 3 genes.

1. 4-aminobutanoate:2-oxoglutarate aminotransferase, EC 2.6.1.19
   2-oxoglutarate + 4-Aminobutanoate ⇌ L-glutamate + Succinate semialdehyde + H+_p+1  (cytoplasm)
   Genes: COBRAProtein51

2. Succinate-semialdehyde:NADP+ oxidoreductase, EC 1.1.1.21, 1.2.1.16, 1.2.1.26, 1.2.1.79
   H2O + NADP(+)_C21H28N7O17P3 + Succinate semialdehyde → NADPH + succinate  (cytoplasm)
   Genes: COBRAProtein632

3. glutamate decarboxylase, EC 4.1.1.15
   L-glutamate → CO2 + gamma-aminobutyrate  (cytoplasm)
   Genes: COBRAProtein362

4. 4-aminobutyrate transaminase, EC 2.6.1.19
   2-oxoglutarate + gamma-aminobutyrate → L-glutamate + succinic semialdehyde + H+_p+1  (cytoplasm)
   Genes: COBRAProtein51

5. succinate-semialdehyde dehydrogenase (NADP), EC 1.2.1.16, 1.1.1.21, 1.2.1.26, 1.2.1.79
   H2O + NADP(+)_C21H28N7O17P3 + succinic semialdehyde → NADPH + succinate  (cytoplasm)
   Genes: COBRAProtein632

Subsystem: Butanoate metabolism